A KEGG organism pathway
Organism: Morus notabilis (Eukaryotes > Plants > Eudicots > Mulberry family)
Genes are placed on KEGG's reference pathway by orthology. The organism may not use every step.
Only part of this genome's gene assignments is listed here. (part 1 of 2)

[Reaction sequence 1]
1. L-Glutamate => L-Glutamyl-tRNA(Glu). tRNA(Glu) + L-Glutamate + ATP <=> L-Glutamyl-tRNA(Glu) + Diphosphate + AMP (R05578, EC 6.1.1.17). Catalysed by glutamyl-tRNA synthetase: 21396910, 21402176, 21404178.
2. L-Glutamyl-tRNA(Glu) => (S)-4-Amino-5-oxopentanoate. L-Glutamyl-tRNA(Glu) + NADPH + H+ <=> (S)-4-Amino-5-oxopentanoate + tRNA(Glu) + NADP+ (R04109, EC 1.2.1.70). Catalysed by glutamyl-tRNA reductase: 21393722, 21408223.
3. (S)-4-Amino-5-oxopentanoate => 5-Aminolevulinate. 5-Aminolevulinate <=> (S)-4-Amino-5-oxopentanoate (R02272, EC 5.4.3.8). Catalysed by glutamate-1-semialdehyde 2,1-aminomutase: 21392173.
4. 5-Aminolevulinate => Porphobilinogen. 2 5-Aminolevulinate <=> Porphobilinogen + 2 H2O (R00036, EC 4.2.1.24). Catalysed by porphobilinogen synthase: 21396533.
5. Porphobilinogen => Hydroxymethylbilane. 4 Porphobilinogen + H2O <=> Hydroxymethylbilane + 4 Ammonia (R00084, EC 2.5.1.61). Catalysed by hydroxymethylbilane synthase: 21390941.
6. Hydroxymethylbilane => Uroporphyrinogen III. Hydroxymethylbilane <=> Uroporphyrinogen III + H2O (R03165, EC 4.2.1.75). Catalysed by uroporphyrinogen-III synthase: 21408758.
7. Uroporphyrinogen III => Coproporphyrinogen III. Uroporphyrinogen III <=> Coproporphyrinogen III + 4 CO2 (R03197, EC 4.1.1.37). Catalysed by uroporphyrinogen decarboxylase: 21395533, 21401618, 21401621.
8. Coproporphyrinogen III => Protoporphyrinogen IX. Coproporphyrinogen III + Oxygen <=> Protoporphyrinogen IX + 2 CO2 + 2 H2O (R03220, EC 1.3.3.3). Catalysed by coproporphyrinogen III oxidase: 21395903.
9. Protoporphyrinogen IX => Protoporphyrin. Protoporphyrinogen IX + 3 Oxygen <=> Protoporphyrin + 3 Hydrogen peroxide (R03222, EC 1.3.3.4). Catalysed by protoporphyrinogen/coproporphyrinogen III oxidase: 21397052, 21400623.
10. Protoporphyrin => Heme. Protoporphyrin + Fe2+ <=> Heme + 2 H+ (R00310, EC 4.98.1.1). Catalysed by protoporphyrin/coproporphyrin ferrochelatase: 21398202, 21402464.

[Reaction sequence 2 (genes listed for only part of it)]
1. Chorismate <=> Isochorismate (R01717, EC 5.4.4.2). Catalysed by menaquinone-specific isochorismate synthase: 21391028; isochorismate synthase / 2-succinyl-5-enolpyruvyl-6-hydroxy-3-cyclohexene-1-carboxylate synthase / 2-succinyl-6-hydroxy-2,4-cyclohexadiene-1-carboxylate synthase / o-succinylbenzoate synthase: 21409174.
2. Isochorismate => 2-Succinyl-5-enolpyruvyl-6-hydroxy-3-cyclohexene-1-carboxylate. Isochorismate + 2-Oxoglutarate <=> 2-Succinyl-5-enolpyruvyl-6-hydroxy-3-cyclohexene-1-carboxylate + CO2 (R08165, EC 2.2.1.9). Catalysed by isochorismate synthase / 2-succinyl-5-enolpyruvyl-6-hydroxy-3-cyclohexene-1-carboxylate synthase / 2-succinyl-6-hydroxy-2,4-cyclohexadiene-1-carboxylate synthase / o-succinylbenzoate synthase: 21409174.
3. 2-Succinyl-5-enolpyruvyl-6-hydroxy-3-cyclohexene-1-carboxylate => (1R,6R)-6-Hydroxy-2-succinylcyclohexa-2,4-diene-1-carboxylate. 2-Succinyl-5-enolpyruvyl-6-hydroxy-3-cyclohexene-1-carboxylate <=> (1R,6R)-6-Hydroxy-2-succinylcyclohexa-2,4-diene-1-carboxylate + Pyruvate (R08166, EC 4.2.99.20). Catalysed by isochorismate synthase / 2-succinyl-5-enolpyruvyl-6-hydroxy-3-cyclohexene-1-carboxylate synthase / 2-succinyl-6-hydroxy-2,4-cyclohexadiene-1-carboxylate synthase / o-succinylbenzoate synthase: 21409174.
4. (1R,6R)-6-Hydroxy-2-succinylcyclohexa-2,4-diene-1-carboxylate => 2-Succinylbenzoate. 2-Succinylbenzoate + H2O <=> (1R,6R)-6-Hydroxy-2-succinylcyclohexa-2,4-diene-1-carboxylate (R04031, EC 4.2.1.113). Catalysed by isochorismate synthase / 2-succinyl-5-enolpyruvyl-6-hydroxy-3-cyclohexene-1-carboxylate synthase / 2-succinyl-6-hydroxy-2,4-cyclohexadiene-1-carboxylate synthase / o-succinylbenzoate synthase: 21409174.
5. 2-Succinylbenzoate => 2-Succinylbenzoyl-CoA. ATP + 2-Succinylbenzoate + CoA <=> AMP + Diphosphate + 2-Succinylbenzoyl-CoA (R04030, EC 6.2.1.26). Catalysed by o-succinylbenzoate---CoA ligase: 21408679.
6. 2-Succinylbenzoyl-CoA => 1,4-Dihydroxy-2-naphthoyl-CoA. 2-Succinylbenzoyl-CoA <=> 1,4-Dihydroxy-2-naphthoyl-CoA + H2O (R07263, EC 4.1.3.36). Catalysed by naphthoate synthase: 21410364.
7. 1,4-Dihydroxy-2-naphthoyl-CoA => 1,4-Dihydroxy-2-naphthoate. 1,4-Dihydroxy-2-naphthoyl-CoA + H2O <=> 1,4-Dihydroxy-2-naphthoate + CoA (R07262, EC 3.1.2.28). Catalysed by 1,4-dihydroxy-2-naphthoyl-CoA hydrolase: 21408799, 21411981.
8. 1,4-Dihydroxy-2-naphthoate => 2-Carboxy-1,4-naphthoquinone. Reaction R12254.
9. 2-Carboxy-1,4-naphthoquinone + Phytyl diphosphate => 2-Phytyl-1,4-naphthoquinone. Phytyl diphosphate + 2-Carboxy-1,4-naphthoquinone <=> 2-Phytyl-1,4-naphthoquinone + Diphosphate + CO2 (R12255, EC 2.5.1.130). Catalysed by 2-carboxy-1,4-naphthoquinone phytyltransferase: 21400742.
10. 2-Phytyl-1,4-naphthoquinone => Demethylphylloquinol. 2-Phytyl-1,4-naphthoquinone + NADPH + H+ <=> Demethylphylloquinol + NADP+ (R11061, EC 1.6.5.12). Catalysed by demethylphylloquinone reductase: 21407825.
11. Demethylphylloquinol => Phylloquinol. Demethylphylloquinol + S-Adenosyl-L-methionine <=> Phylloquinol + S-Adenosyl-L-homocysteine (R04994, EC 2.1.1.329). Catalysed by demethylphylloquinol methyltransferase: 21410343.

[Reaction sequence 3]
1. GTP => 2,5-Diamino-6-(5-phospho-D-ribosylamino)pyrimidin-4(3H)-one. GTP + 4 H2O <=> Formate + 2,5-Diamino-6-(5-phospho-D-ribosylamino)pyrimidin-4(3H)-one + 2 Orthophosphate (R00425, EC 3.5.4.25). Catalysed by 3,4-dihydroxy 2-butanone 4-phosphate synthase / GTP cyclohydrolase II: 21387637, 21394133, 21396914.
2. 2,5-Diamino-6-(5-phospho-D-ribosylamino)pyrimidin-4(3H)-one => 5-Amino-6-(5'-phosphoribosylamino)uracil. 2,5-Diamino-6-(5-phospho-D-ribosylamino)pyrimidin-4(3H)-one + H2O <=> 5-Amino-6-(5'-phosphoribosylamino)uracil + Ammonia (R03459, EC 3.5.4.26). Catalysed by diaminohydroxyphosphoribosylaminopyrimidine deaminase / 5-amino-6-(5-phosphoribosylamino)uracil reductase: 21387239, 21398253.
3. 5-Amino-6-(5'-phosphoribosylamino)uracil => 5-Amino-6-(5'-phospho-D-ribitylamino)uracil. 5-Amino-6-(5'-phospho-D-ribitylamino)uracil + NADP+ <=> 5-Amino-6-(5'-phosphoribosylamino)uracil + NADPH + H+ (R03458, EC 1.1.1.193). Catalysed by diaminohydroxyphosphoribosylaminopyrimidine deaminase / 5-amino-6-(5-phosphoribosylamino)uracil reductase: 21387239, 21398253.
4. 5-Amino-6-(5'-phospho-D-ribitylamino)uracil => 5-Amino-6-(1-D-ribitylamino)uracil. 5-Amino-6-(5'-phospho-D-ribitylamino)uracil + H2O <=> 5-Amino-6-(1-D-ribitylamino)uracil + Orthophosphate (R07280, EC 3.1.3.104). Catalysed by FMN hydrolase / 5-amino-6-(5-phospho-D-ribitylamino)uracil phosphatase: 21398219; 5-amino-6-(5-phospho-D-ribitylamino)uracil phosphatase: 21407026.
5. New starting compound: D-Ribulose 5-phosphate => L-3,4-Dihydroxybutan-2-one 4-phosphate. D-Ribulose 5-phosphate <=> L-3,4-Dihydroxybutan-2-one 4-phosphate + Formate (R07281, EC 4.1.99.12). Catalysed by 3,4-dihydroxy 2-butanone 4-phosphate synthase / GTP cyclohydrolase II: 21387637, 21394133, 21396914.
6. 5-Amino-6-(1-D-ribitylamino)uracil + L-3,4-Dihydroxybutan-2-one 4-phosphate => 6,7-Dimethyl-8-(D-ribityl)lumazine. 5-Amino-6-(1-D-ribitylamino)uracil + L-3,4-Dihydroxybutan-2-one 4-phosphate <=> 6,7-Dimethyl-8-(D-ribityl)lumazine + 2 H2O + Orthophosphate (R04457, EC 2.5.1.78). Catalysed by 6,7-dimethyl-8-ribityllumazine synthase: 21396982.
7. 6,7-Dimethyl-8-(D-ribityl)lumazine => Riboflavin. 2 6,7-Dimethyl-8-(D-ribityl)lumazine <=> Riboflavin + 5-Amino-6-(1-D-ribitylamino)uracil (R00066, EC 2.5.1.9). Catalysed by riboflavin synthase: 21393135.
8. Riboflavin => FMN. ATP + Riboflavin <=> ADP + FMN (R00549, EC 2.7.1.26). Catalysed by riboflavin kinase / FMN hydrolase: 21388302, 21389825, 21406573.
9. FMN => FAD. ATP + FMN <=> Diphosphate + FAD (R00161, EC 2.7.7.2). Catalysed by FAD synthetase: 21405883.

[Reaction sequence 4]
1. D-Fructose 6-phosphate => D-Mannose 6-phosphate. D-Mannose 6-phosphate <=> D-Fructose 6-phosphate (R00772, EC 5.3.1.8). Catalysed by mannose-6-phosphate isomerase: 21383933, 21385942.
2. D-Mannose 6-phosphate <=> D-Mannose 1-phosphate (R01818, EC 5.4.2.8). Catalysed by phosphomannomutase: 21389980, 21395374.
3. D-Mannose 1-phosphate => GDP-mannose. GTP + D-Mannose 1-phosphate <=> Diphosphate + GDP-mannose (R00885, EC 2.7.7.13). Catalysed by mannose-1-phosphate guanylyltransferase: 21388240, 21393802, 21400005, 21409003.
4. GDP-mannose <=> GDP-L-galactose (R00889, EC 5.1.3.18). Catalysed by GDP-D-mannose 3', 5'-epimerase: 112092678, 21385667, 21396531.
5. GDP-L-galactose => beta-L-Galactose 1-phosphate. GDP-L-galactose + D-Mannose 1-phosphate <=> beta-L-Galactose 1-phosphate + GDP-mannose (R07678, EC 2.7.7.69). Catalysed by GDP-L-galactose phosphorylase: 21395683, 21408673.
6. beta-L-Galactose 1-phosphate => L-Galactose. beta-L-Galactose 1-phosphate + H2O <=> L-Galactose + Orthophosphate (R07674, EC 3.1.3.93). Catalysed by inositol-phosphate phosphatase / L-galactose 1-phosphate phosphatase: 21387774.
7. L-Galactose => L-Galactono-1,4-lactone. L-Galactose + NAD+ <=> L-Galactono-1,4-lactone + NADH + H+ (R07675, EC 1.1.1.316). Catalysed by L-galactose dehydrogenase: 21384512.
8. L-Galactono-1,4-lactone => Ascorbate. L-Galactono-1,4-lactone + 2 Ferricytochrome c <=> Ascorbate + 2 Ferrocytochrome c + 2 H+ (R00640, EC 1.3.2.3). Catalysed by L-galactono-1,4-lactone dehydrogenase: 21398632.

[Reaction sequence 5]
1. Phytyl diphosphate + Homogentisate => 2-Methyl-6-phytylquinol. Phytyl diphosphate + Homogentisate <=> 2-Methyl-6-phytylquinol + Diphosphate + CO2 (R07500, EC 2.5.1.115). Catalysed by homogentisate phytyltransferase / homogentisate geranylgeranyltransferase: 21399785.
2. 2-Methyl-6-phytylquinol => 2,3-Dimethyl-5-phytylquinol. 2-Methyl-6-phytylquinol + S-Adenosyl-L-methionine <=> 2,3-Dimethyl-5-phytylquinol + S-Adenosyl-L-homocysteine (R07501, EC 2.1.1.295). Catalysed by MPBQ/MSBQ methyltransferase: 21395748, 21396522.
3. 2,3-Dimethyl-5-phytylquinol <=> gamma-Tocopherol (R07502, EC 5.5.1.24). Catalysed by tocopherol cyclase: 21390651, 21390653.
4. gamma-Tocopherol => alpha-Tocopherol. S-Adenosyl-L-methionine + gamma-Tocopherol <=> S-Adenosyl-L-homocysteine + alpha-Tocopherol (R07236, EC 2.1.1.95). Catalysed by tocopherol O-methyltransferase: 21402584.
5. From the product of step 1: 2-Methyl-6-phytylquinol <=> delta-Tocopherol (R07503, EC 5.5.1.24). Catalysed by tocopherol cyclase: 21390651, 21390653.
6. delta-Tocopherol => beta-Tocopherol. delta-Tocopherol + S-Adenosyl-L-methionine <=> beta-Tocopherol + S-Adenosyl-L-homocysteine (R07504, EC 2.1.1.95). Catalysed by tocopherol O-methyltransferase: 21402584.
7. From the substrate of step 1: Geranylgeranyl diphosphate + Homogentisate => 6-Geranylgeranyl-2-methylbenzene-1,4-diol. Geranylgeranyl diphosphate + Homogentisate <=> Diphosphate + 6-Geranylgeranyl-2-methylbenzene-1,4-diol + CO2 (R10708, EC 2.5.1.116). Catalysed by homogentisate phytyltransferase / homogentisate geranylgeranyltransferase: 21399785.
8. 6-Geranylgeranyl-2-methylbenzene-1,4-diol => 6-Geranylgeranyl-2,3-dimethylbenzene-1,4-diol. S-Adenosyl-L-methionine + 6-Geranylgeranyl-2-methylbenzene-1,4-diol <=> S-Adenosyl-L-homocysteine + 6-Geranylgeranyl-2,3-dimethylbenzene-1,4-diol (R10710, EC 2.1.1.295). Catalysed by MPBQ/MSBQ methyltransferase: 21395748, 21396522.
9. 6-Geranylgeranyl-2,3-dimethylbenzene-1,4-diol => gamma-Tocotrienol. gamma-Tocotrienol <=> 6-Geranylgeranyl-2,3-dimethylbenzene-1,4-diol (R10624, EC 5.5.1.24). Catalysed by tocopherol cyclase: 21390651, 21390653.
10. gamma-Tocotrienol => alpha-Tocotrienol. S-Adenosyl-L-methionine + gamma-Tocotrienol <=> S-Adenosyl-L-homocysteine + alpha-Tocotrienol (R10491, EC 2.1.1.95). Catalysed by tocopherol O-methyltransferase: 21402584.
11. From the product of step 7: 6-Geranylgeranyl-2-methylbenzene-1,4-diol => delta-Tocotrienol. delta-Tocotrienol <=> 6-Geranylgeranyl-2-methylbenzene-1,4-diol (R10623, EC 5.5.1.24). Catalysed by tocopherol cyclase: 21390651, 21390653.
12. delta-Tocotrienol => beta-Tocotrienol. S-Adenosyl-L-methionine + delta-Tocotrienol <=> S-Adenosyl-L-homocysteine + beta-Tocotrienol (R10492, EC 2.1.1.95). Catalysed by tocopherol O-methyltransferase: 21402584.

[Reaction sequence 6 (genes listed for only part of it)]
1. Glycine + NAD+ => ADP-5-ethyl-4-methylthiazole-2-carboxylate. NAD+ + Glycine + [Protein]-L-cysteine <=> ADP-5-ethyl-4-methylthiazole-2-carboxylate + Nicotinamide + [Protein]-dehydroalanine + 3 H2O (R10685, EC 2.4.2.60). Catalysed by cysteine-dependent adenosine diphosphate thiazole synthase: 21395127.
2. ADP-5-ethyl-4-methylthiazole-2-carboxylate => 2-(2-Carboxy-4-methylthiazol-5-yl)ethyl phosphate. Reaction R10711.
3. New starting compound: Aminoimidazole ribotide => 4-Amino-2-methyl-5-(phosphooxymethyl)pyrimidine. Aminoimidazole ribotide + S-Adenosyl-L-methionine <=> 4-Amino-2-methyl-5-(phosphooxymethyl)pyrimidine + 5'-Deoxyadenosine + L-Methionine + Formate + CO (R03472, EC 4.1.99.17). Catalysed by phosphomethylpyrimidine synthase: 21404890.
4. 4-Amino-2-methyl-5-(phosphooxymethyl)pyrimidine => 4-Amino-5-hydroxymethyl-2-methylpyrimidine diphosphate. ATP + 4-Amino-2-methyl-5-(phosphooxymethyl)pyrimidine <=> ADP + 4-Amino-5-hydroxymethyl-2-methylpyrimidine diphosphate (R04509, EC 2.7.4.7). Catalysed by hydroxymethylpyrimidine kinase / phosphomethylpyrimidine kinase / thiamine-phosphate diphosphorylase: 21399755.
5. 4-Amino-5-hydroxymethyl-2-methylpyrimidine diphosphate + 2-(2-Carboxy-4-methylthiazol-5-yl)ethyl phosphate => Thiamin monophosphate. 4-Amino-5-hydroxymethyl-2-methylpyrimidine diphosphate + 2-(2-Carboxy-4-methylthiazol-5-yl)ethyl phosphate <=> Thiamin monophosphate + Diphosphate + CO2 (R10712, EC 2.5.1.3). Catalysed by hydroxymethylpyrimidine kinase / phosphomethylpyrimidine kinase / thiamine-phosphate diphosphorylase: 21399755.
6. Thiamin monophosphate => Thiamine. Thiamin monophosphate + H2O <=> Thiamine + Orthophosphate (R02135, EC 3.1.3.100). Catalysed by thiamine phosphate phosphatase / amino-HMP aminohydrolase: 21398954, 21398955, 21398959, 21398963, 21398964, 21407215.
7. Thiamine => Thiamin diphosphate. ATP + Thiamine <=> AMP + Thiamin diphosphate (R00619, EC 2.7.6.2). Catalysed by thiamine pyrophosphokinase: 21389437.

[Reaction sequence 7]
1. UMP <=> UDP. ATP + UMP <=> ADP + UDP (R00158, EC 2.7.4.14, 2.7.4.22). Catalysed by uridylate kinase: 21403620; UMP-CMP kinase: 21384561, 21406645, 21407392.
2. UDP <=> UTP. ATP + UDP <=> ADP + UTP (R00156, EC 2.7.4.6). Catalysed by nucleoside-diphosphate kinase: 21384982, 21385232, 21390332.
3. UTP => CTP. ATP + UTP + Ammonia <=> ADP + Orthophosphate + CTP (R00571, EC 6.3.4.2). Catalysed by CTP synthase: 21390329, 21390851, 21393178, 21406742. Alternatively: ATP + UTP + L-Glutamine + H2O <=> ADP + Orthophosphate + CTP + L-Glutamate (R00573, EC 6.3.4.2). Catalysed by CTP synthase: 21390329, 21390851, 21393178, 21406742.
4. CTP <=> CDP. ATP + CDP <=> ADP + CTP (R00570, EC 2.7.4.6). Catalysed by nucleoside-diphosphate kinase: 21384982, 21385232, 21390332.

[Reaction sequence 8]
1. L-Aspartate => Iminoaspartate. L-Aspartate + Oxygen <=> Iminoaspartate + Hydrogen peroxide (R00481, EC 1.4.3.16). Catalysed by L-aspartate oxidase: 21403401.
2. Iminoaspartate => Quinolinate. Quinolinate + 2 H2O + Orthophosphate <=> Iminoaspartate + Glycerone phosphate (R04292, EC 2.5.1.72). Catalysed by quinolinate synthase: 21401925.
3. Quinolinate => Nicotinate D-ribonucleotide. Nicotinate D-ribonucleotide + Diphosphate + CO2 <=> Quinolinate + 5-Phospho-alpha-D-ribose 1-diphosphate (R03348, EC 2.4.2.19). Catalysed by nicotinate-nucleotide pyrophosphorylase (carboxylating): 21393274.
4. Nicotinate D-ribonucleotide => Deamino-NAD+. ATP + Nicotinate D-ribonucleotide <=> Diphosphate + Deamino-NAD+ (R03005, EC 2.7.7.1, 2.7.7.18). Catalysed by nicotinamide mononucleotide adenylyltransferase: 112095147, 21387533, 21401190.
5. Deamino-NAD+ => NAD+. ATP + Deamino-NAD+ + L-Glutamine + H2O <=> AMP + Diphosphate + NAD+ + L-Glutamate (R00257, EC 6.3.5.1). Catalysed by NAD+ synthase (glutamine-hydrolysing): 21399483.

[Reaction sequence 9]
1. Pantothenate => D-4'-Phosphopantothenate. ATP + Pantothenate <=> ADP + D-4'-Phosphopantothenate (R03018, EC 2.7.1.33). Catalysed by type II pantothenate kinase: 21410368.
2. D-4'-Phosphopantothenate => (R)-4'-Phosphopantothenoyl-L-cysteine. ATP + D-4'-Phosphopantothenate + L-Cysteine <=> AMP + Diphosphate + (R)-4'-Phosphopantothenoyl-L-cysteine (R04230, EC 6.3.2.51). Catalysed by phosphopantothenate---cysteine ligase (ATP): 21404361.
3. (R)-4'-Phosphopantothenoyl-L-cysteine => Pantetheine 4'-phosphate. (R)-4'-Phosphopantothenoyl-L-cysteine <=> Pantetheine 4'-phosphate + CO2 (R03269, EC 4.1.1.36). Catalysed by phosphopantothenoylcysteine decarboxylase: 21391563.
4. Pantetheine 4'-phosphate => Dephospho-CoA. ATP + Pantetheine 4'-phosphate <=> Diphosphate + Dephospho-CoA (R03035, EC 2.7.7.3). Catalysed by pantetheine-phosphate adenylyltransferase: 21397734.
5. Dephospho-CoA => CoA. ATP + Dephospho-CoA <=> ADP + CoA (R00130, EC 2.7.1.24). Catalysed by dephospho-CoA kinase: 21392425.

[Reaction sequence 10]
1. Pimeloyl-[acyl-carrier protein] => 8-Amino-7-oxononanoate. Pimeloyl-[acyl-carrier protein] + L-Alanine <=> 8-Amino-7-oxononanoate + Acyl-carrier protein + CO2 (R10124, EC 2.3.1.47). Catalysed by 8-amino-7-oxononanoate synthase: 21385354.
2. New starting compound: Pimeloyl-CoA => 8-Amino-7-oxononanoate. Pimeloyl-CoA + L-Alanine <=> 8-Amino-7-oxononanoate + CoA + CO2 (R03210, EC 2.3.1.47). Catalysed by 8-amino-7-oxononanoate synthase: 21385354.
3. 8-Amino-7-oxononanoate => 7,8-Diaminononanoate. S-Adenosyl-L-methionine + 8-Amino-7-oxononanoate <=> S-Adenosyl-4-methylthio-2-oxobutanoate + 7,8-Diaminononanoate (R03231, EC 2.6.1.62). Catalysed by bifunctional dethiobiotin synthetase / spermidine---8-amino-7-oxononanoate transaminase: 21405690.
4. 7,8-Diaminononanoate => Dethiobiotin. ATP + 7,8-Diaminononanoate + CO2 <=> ADP + Orthophosphate + Dethiobiotin (R03182, EC 6.3.3.3). Catalysed by bifunctional dethiobiotin synthetase / spermidine---8-amino-7-oxononanoate transaminase: 21405690.
5. Dethiobiotin => Biotin. Dethiobiotin + Sulfur donor + 2 S-Adenosyl-L-methionine + 2 e- + 2 H+ <=> Biotin + 2 L-Methionine + 2 5'-Deoxyadenosine (R01078, EC 2.8.1.6). Catalysed by biotin synthase: 21407429.

[Reaction sequence 11]
1. GTP => (8S)-3',8-Cyclo-7,8-dihydroguanosine 5'-triphosphate. GTP + S-Adenosyl-L-methionine + Reduced acceptor <=> (8S)-3',8-Cyclo-7,8-dihydroguanosine 5'-triphosphate + 5'-Deoxyadenosine + L-Methionine + Acceptor (R09394, EC 4.1.99.22). Catalysed by GTP 3',8-cyclase: 21393458.
2. (8S)-3',8-Cyclo-7,8-dihydroguanosine 5'-triphosphate => Precursor Z. (8S)-3',8-Cyclo-7,8-dihydroguanosine 5'-triphosphate + H2O <=> Precursor Z + Diphosphate (R11372, EC 4.6.1.17). Catalysed by cyclic pyranopterin monophosphate synthase: 21400545, 21401278.
3. Precursor Z => Molybdopterin. Precursor Z + 2 Thiocarboxy-[sulfur-carrier protein] <=> Molybdopterin + 2 Sulfur-carrier protein (R09395, EC 2.8.1.12). Catalysed by molybdopterin synthase catalytic subunit: 112091532.
4. Molybdopterin => Adenylated molybdopterin. ATP + Molybdopterin <=> Diphosphate + Adenylated molybdopterin (R09726, EC 2.7.7.75). Catalysed by gephyrin: 21389724.
5. Adenylated molybdopterin => Molybdoenzyme molybdenum cofactor. Adenylated molybdopterin + Molybdate <=> Molybdoenzyme molybdenum cofactor + AMP + H2O (R09735, EC 2.10.1.1). Catalysed by gephyrin: 21389724.

[Reaction sequence 12]
1. IMP => N6-(1,2-Dicarboxyethyl)-AMP. GTP + IMP + L-Aspartate <=> GDP + Orthophosphate + N6-(1,2-Dicarboxyethyl)-AMP (R01135, EC 6.3.4.4). Catalysed by adenylosuccinate synthase: 112093185.
2. N6-(1,2-Dicarboxyethyl)-AMP => AMP. N6-(1,2-Dicarboxyethyl)-AMP <=> Fumarate + AMP (R01083, EC 4.3.2.2). Catalysed by adenylosuccinate lyase: 21395438.
3. AMP => ADP. ATP + AMP <=> 2 ADP (R00127, EC 2.7.4.3). Catalysed by adenylate kinase: 112095300, 21384691, 21386241, 21387381, 21390173, 21392574, 21396212, 21400245, 21400616; adenylate kinase: 21397555.
4. ADP => ATP. ATP + NDP <=> ADP + Nucleoside triphosphate (R00331, EC 2.7.4.6). Catalysed by nucleoside-diphosphate kinase: 21384982, 21385232, 21390332.

[Reaction sequence 13]
1. Tetrahydrofolate => 5,10-Methylenetetrahydrofolate. 5,10-Methylenetetrahydrofolate + Glycine + H2O <=> Tetrahydrofolate + L-Serine (R00945, EC 2.1.2.1). Catalysed by glycine hydroxymethyltransferase: 112093220, 21387631, 21390787, 21399759, 21408242, 21409479.
2. 5,10-Methylenetetrahydrofolate <=> 5,10-Methenyltetrahydrofolate. 5,10-Methylenetetrahydrofolate + NADP+ <=> 5,10-Methenyltetrahydrofolate + NADPH (R01220, EC 1.5.1.5). Catalysed by methylenetetrahydrofolate dehydrogenase (NADP+) / methenyltetrahydrofolate cyclohydrolase: 21389984, 21392428, 21405561.
3. 5,10-Methenyltetrahydrofolate <=> 10-Formyltetrahydrofolate. 5,10-Methenyltetrahydrofolate + H2O <=> 10-Formyltetrahydrofolate + H+ (R01655, EC 3.5.4.9). Catalysed by methylenetetrahydrofolate dehydrogenase (NADP+) / methenyltetrahydrofolate cyclohydrolase: 21389984, 21392428, 21405561.
4. 10-Formyltetrahydrofolate => Tetrahydrofolate. Tetrahydrofolate + Formate + ATP <=> ADP + Orthophosphate + 10-Formyltetrahydrofolate (R00943, EC 6.3.4.3). Catalysed by formate--tetrahydrofolate ligase: 21390386, 21390388.

[Reaction sequence 14]
1. Octanoyl-[acp] => [Lipoyl-carrier protein E2]-N6-octanoyl-L-lysine. Octanoyl-[acp] + Lipoyl-carrier protein E2 <=> [Lipoyl-carrier protein E2]-N6-octanoyl-L-lysine + Acyl-carrier protein (R12427, EC 2.3.1.181). Catalysed by lipoyl(octanoyl) transferase: 21402175.
2. [Lipoyl-carrier protein E2]-N6-octanoyl-L-lysine => Enzyme N6-(dihydrolipoyl)lysine. [Lipoyl-carrier protein E2]-N6-octanoyl-L-lysine + [Fe-S] cluster scaffold protein carrying a [4Fe-4S]2+ cluster + 2 S-Adenosyl-L-methionine + 2 Reduced [2Fe-2S] ferredoxin + 8 H+ <=> Enzyme N6-(dihydrolipoyl)lysine + [Fe-S] cluster scaffold protein + 2 Hydrogen sulfide + 4 Fe2+ + 2 L-Methionine + 2 5'-Deoxyadenosine + 2 Oxidized [2Fe-2S] ferredoxin (R12423, EC 2.8.1.8). Catalysed by lipoyl synthase: 21404987, 21405838.
3. From the substrate of step 1: Octanoyl-[acp] => [Glycine cleavage system H]-N6-octanoyl-L-lysine. Octanoyl-[acp] + Glycine cleavage system H <=> [Glycine cleavage system H]-N6-octanoyl-L-lysine + Acyl-carrier protein (R12428, EC 2.3.1.181). Catalysed by lipoyl(octanoyl) transferase: 21402175; lipoyl(octanoyl) transferase 2: 112091380.
4. [Glycine cleavage system H]-N6-octanoyl-L-lysine => Dihydrolipoylprotein. [Glycine cleavage system H]-N6-octanoyl-L-lysine + [Fe-S] cluster scaffold protein carrying a [4Fe-4S]2+ cluster + 2 S-Adenosyl-L-methionine + 2 Reduced [2Fe-2S] ferredoxin + 8 H+ <=> Dihydrolipoylprotein + [Fe-S] cluster scaffold protein + 2 Hydrogen sulfide + 4 Fe2+ + 2 L-Methionine + 2 5'-Deoxyadenosine + 2 Oxidized [2Fe-2S] ferredoxin (R12424, EC 2.8.1.8). Catalysed by lipoyl synthase: 21404987, 21405838.

The pathway described above: Biosynthesis of cofactors - Morus notabilis
KEGG pathway mnt01240
Class: Pathway map
